One subsystem of GCA_000020225.1 (dienerlab/2026_strain_course), a genome-scale metabolic model of an organism or community that the file does not name: 32 reactions and 11 genes.

1. L-Glutamate:NAD+ oxidoreductase (deaminating), EC 1.4.1.3
   H2O + NAD + L-Glutamate ⇌ H+ + NH3 + NADH + 2-Oxoglutarate  (cytosol)
   Genes: CP001071_1_2061

2. (S)-malate:NAD+ oxidoreductase, EC 1.1.1.37
   NAD + L-Malate ⇌ H+ + NADH + Oxaloacetate  (cytosol)
   Genes: CP001071_1_1437

3. acetyl-CoA:oxaloacetate C-acetyltransferase (thioester-hydrolysing), EC 2.3.3.3, 2.3.3.16, 2.3.3.1
   H2O + Acetyl-CoA + Oxaloacetate → H+ + CoA + Citrate  (cytosol)
   Genes: CP001071_1_1575

4. citrate hydroxymutase, EC 4.2.1.3
   Citrate ⇌ Isocitrate  (cytosol)
   Genes: CP001071_1_907

5. Isocitrate:NADP+ oxidoreductase (decarboxylating), EC 1.1.1.42
   NADP + Isocitrate → CO2 + NADPH + 2-Oxoglutarate  (cytosol)
   Genes: CP001071_1_1891

6. Isocitrate:NADP+ oxidoreductase (decarboxylating), EC 1.1.1.42
   NADP + Isocitrate ⇌ H+ + NADPH + Oxalosuccinate  (cytosol)
   Genes: CP001071_1_1891

7. oxalosuccinate carboxy-lyase (2-oxoglutarate-forming), EC 1.1.1.42
   H+ + Oxalosuccinate → CO2 + 2-Oxoglutarate  (cytosol)
   Genes: CP001071_1_1891

8. Isocitrate:NADP+ oxidoreductase, EC 1.1.1.42
   NADP + D-threo-Isocitric acid ⇌ H+ + NADPH + Oxalosuccinate  (cytosol)
   Genes: CP001071_1_1891

9. Isocitrate:NADP+ oxidoreductase, EC 1.1.1.42
   NADP + D-erythro-Isocitric acid ⇌ H+ + NADPH + Oxalosuccinate  (cytosol)
   Genes: CP001071_1_1891

10. isocitrate hydro-lyase (cis-aconitate-forming), EC 4.2.1.3
   Isocitrate ⇌ H2O + cis-Aconitate  (cytosol)
   Genes: CP001071_1_907

11. citrate hydro-lyase (cis-aconitate-forming), EC 4.2.1.3
   Citrate ⇌ H2O + cis-Aconitate  (cytosol)
   Genes: CP001071_1_907

12. isocitrate hydro-lyase (cis-aconitate-forming), EC 4.2.1.3
   D-threo-Isocitric acid ⇌ H2O + cis-Aconitate  (cytosol)
   Genes: CP001071_1_907

13. isocitrate hydro-lyase (cis-aconitate-forming), EC 4.2.1.3
   D-erythro-Isocitric acid ⇌ H2O + cis-Aconitate  (cytosol)
   Genes: CP001071_1_907

14. citrate hydroxymutase, EC 4.2.1.3
   Citrate ⇌ D-threo-Isocitric acid  (cytosol)
   Genes: CP001071_1_907

15. Isocitrate:NADP+ oxidoreductase (decarboxylating), EC 1.1.1.42
   NADP + D-threo-Isocitric acid → CO2 + NADPH + 2-Oxoglutarate  (cytosol)
   Genes: CP001071_1_1891

16. citrate hydroxymutase, EC 4.2.1.3
   Citrate ⇌ D-erythro-Isocitric acid  (cytosol)
   Genes: CP001071_1_907

17. Isocitrate:NADP+ oxidoreductase (decarboxylating), EC 1.1.1.42
   NADP + D-erythro-Isocitric acid → CO2 + NADPH + 2-Oxoglutarate  (cytosol)
   Genes: CP001071_1_1891

18. (R)-Methylmalonyl-CoA CoA-carbonylmutase, EC 5.4.99.2
   L-methylmalonyl-CoA ⇌ Succinyl-CoA  (cytosol)
   Genes: CP001071_1_1992

19. Succinate:CoA ligase (ADP-forming), EC 6.2.1.5
   ATP + CoA + Succinate ⇌ Phosphate + ADP + Succinyl-CoA  (cytosol)
   Genes: CP001071_1_1721 and CP001071_1_1722

20. (S)-malate hydro-lyase (fumarate-forming), EC 4.2.1.2
   L-Malate ⇌ H2O + Fumarate  (cytosol)
   Genes: CP001071_1_2154

21. fumarate reductase, EC 1.3.5.1
   Fumarate + Menaquinol 8 → Succinate + Menaquinone 8  (cytosol)
   Genes: CP001071_1_1083

22. fumarate reductase complex (i.e. FRD, involved in anaerobic respiration, repressed in aerobic respiration), EC 1.3.5.1
   Succinate + Ubiquinone-8 → Fumarate + Ubiquinol-8  (cytosol)
   Genes: CP001071_1_1083

23. fumarate reductase, EC 1.3.5.1
   Fumarate + 2-Demethylmenaquinol 8 → Succinate + 2-Demethylmenaquinone 8  (cytosol)
   Genes: CP001071_1_1083

24. Succinic dehydrogenase, EC 1.3.5.1
   Succinate + Ubiquinone-6 → Fumarate + Ubiquinol-6  (cytosol)
   Genes: CP001071_1_1083

25. fumarate reductase, EC 1.3.5.1
   Fumarate + Menaquinol6 → Succinate + Menaquinone6  (cytosol)
   Genes: CP001071_1_1083

26. succinate dehydrogenase (menaquinol 7:0 proton), EC 1.3.5.1
   Fumarate [cytosol] + mql7 [extracellular space] ⇌ Succinate [cytosol] + Menaquinone 7 [extracellular space]
   Genes: CP001071_1_1083

27. succinate dehydrogenase (methylmenaquinol 7: 0proton), EC 1.3.5.1
   Fumarate [cytosol] + methymenaquinol 7 [extracellular space] → Succinate [cytosol] + methylmenaquinone 7 [extracellular space]
   Genes: CP001071_1_1083

28. Propanoyl-CoA:carbon-dioxide ligase (ADP-forming), EC 6.4.1.3
   ATP + H2CO3 + Propionyl-CoA → Phosphate + H+ + ADP + D-methylmalonyl-CoA  (cytosol)
   Genes: CP001071_1_202

29. Methylmalonyl-CoA epimerase, EC 5.1.99.1
   L-methylmalonyl-CoA ⇌ D-methylmalonyl-CoA  (cytosol)

30. Itaconate:CoA ligase (ADP-forming), EC 6.2.1.5
   H+ + ATP + CoA + Itaconate ⇌ Phosphate + ADP + Itaconyl-CoA  (cytosol)
   Genes: CP001071_1_1721 and CP001071_1_1722

31. 3-(3,5-Diiodo-4-hydroxyphenyl)lactate:NAD+ oxidoreductase, EC 1.1.1.37
   NAD + 3-(3,5-Diiodo-4-hydroxyphenyl)lactate ⇌ H+ + NADH + 3,5-Diiodo-4-hydroxyphenylpyruvate  (cytosol)
   Genes: CP001071_1_1437

32. butanoyl-CoA:carbon-dioxide ligase (ADP-forming), EC 6.4.1.3
   4 H+ + ATP + H2CO3 + Butyryl-CoA → Phosphate + ADP + Ethylmalonyl-CoA  (cytosol)
   Genes: CP001071_1_202

Genes: CP001071_1_2061, CP001071_1_1891, CP001071_1_1437, CP001071_1_1575, CP001071_1_1721, CP001071_1_1722, CP001071_1_1992, CP001071_1_2154, CP001071_1_907, CP001071_1_202, CP001071_1_1083

Subsystem: methylaspartate cycle